One subsystem of AGORA2 Escherichia coli KTE134, a genome-scale metabolic model of Escherichia coli KTE134, version 2.01: 15 reactions and 19 genes.

1. Erythrose 4-phosphate dehydrogenase, EC 1.2.1.72
   D-Erythrose 4-phosphate + Water + Nicotinamide adenine dinucleotide <=> 4-Phospho-D-erythronate + 2 proton + Nicotinamide adenine dinucleotide - reduced  (cytosol)
   Genes: 1182717.3.4195.peg

2. Erythronate 4-phosphate (4per) dehydrogenase, EC 1.1.1.290
   4-Phospho-D-erythronate + Nicotinamide adenine dinucleotide <=> proton + Nicotinamide adenine dinucleotide - reduced + 2-Oxo-3-hydroxy-4-phosphobutanoate  (cytosol)
   Genes: 1182717.3.2333_3.peg

3. O-Phospho-4-hydroxy-L-threonine:2-oxoglutarate aminotransferase, EC 2.6.1.52
   L-glutamate + 2-Oxo-3-hydroxy-4-phosphobutanoate <=> 2-Oxoglutarate + O-Phospho-4-hydroxy-L-threonine  (cytosol)
   Genes: 1182717.3.3684.peg

4. 4-Hydroxy-L-threonine synthase, EC 4.2.3.1
   Water + O-Phospho-4-hydroxy-L-threonine => 4-Hydroxy-L-threonine + hydrogenphosphate  (cytosol)
   Genes: WP_000781055.1 or A1YK_RS12365

5. NAD-dependent threonine 4-phosphate dehydrogenase, EC 1.1.1.262
   Nicotinamide adenine dinucleotide + O-Phospho-4-hydroxy-L-threonine <=> 2-Amino-3-oxo-4-phosphonooxybutyrate + proton + Nicotinamide adenine dinucleotide - reduced  (cytosol)
   Genes: 1182717.3.2676_6.peg

6. 4-hydroxythreonine-4-phosphate dehydrogenase, EC 1.1.1.262
   2-Amino-3-oxo-4-phosphonooxybutyrate + proton => 3-Amino-2-oxopropyl phosphate + Carbon dioxide  (cytosol)
   Genes: A1YK_RS12135 or WP_000241280.1

7. pyridoxine 5-phosphate synthase, EC 2.6.99.2
   3-Amino-2-oxopropyl phosphate + 1-deoxy-D-xylulose 5-phosphate => 2 Water + proton + Pyridoxine 5-phosphate + hydrogenphosphate  (cytosol)
   Genes: 1182717.3.2101.peg

8. Pyridoxine 5-Phosphate Oxidase, EC 1.4.3.5
   O2 + Pyridoxine 5-phosphate => Hydrogen peroxide + Pyridoxal 5-phosphate  (cytosol)
   Genes: 1182717.3.4948.peg

9. Pyridoxal 5-Phosphate Phosphatase, EC 3.1.3.74
   Water + Pyridoxal 5-phosphate => hydrogenphosphate + Pyridoxal  (cytosol)
   Genes: 1182717.3.3475_16.peg

10. Pyridoxal Kinase, EC 2.7.1.35
   ATP + Pyridoxal => ADP + proton + Pyridoxal 5-phosphate  (cytosol)
   Genes: 1182717.3.2252_11.peg or 1182717.3.4950_11.peg

11. pyridoxine 5-phosphate oxidase (anaerboic, EC 1.4.3.5
   Nicotinamide adenine dinucleotide + Pyridoxine 5-phosphate => proton + Nicotinamide adenine dinucleotide - reduced + Pyridoxal 5-phosphate  (cytosol)

12. 4-(phosphonooxy)threonine:NAD oxidoreductase
   Nicotinamide adenine dinucleotide + O-Phospho-4-hydroxy-L-threonine <=> 3-Amino-2-oxopropyl phosphate + Carbon dioxide + Nicotinamide adenine dinucleotide - reduced  (cytosol)
   Genes: WP_000241280.1 or A1YK_RS12135

13. Pyridoxamine Kinase, EC 2.7.1.35
   ATP + Pyridoxamine => ADP + proton + Pyridoxamine 5-phosphate  (cytosol)
   Genes: (WP_001302086.1 or A1YK_RS14150 or A1YK_RS01430) or (WP_000241652.1 or A1YK_RS12370)

14. Pyridoxamine 5-Phosphate Oxidase, EC 1.4.3.5
   Water + O2 + Pyridoxamine 5-phosphate => Hydrogen peroxide + Ammonium + Pyridoxal 5-phosphate  (cytosol)
   Genes: A1YK_RS01440

15. Pyridoxine Kinase, EC 2.7.1.35
   ATP + Pyridoxine => ADP + proton + Pyridoxine 5-phosphate  (cytosol)
   Genes: (A1YK_RS14150 or A1YK_RS01430 or WP_001302086.1) or (WP_000241652.1 or A1YK_RS12370)

Genes: WP_000781055.1, A1YK_RS12365, A1YK_RS12135, WP_000241280.1, 1182717.3.4195.peg, 1182717.3.3684.peg, 1182717.3.4948.peg, 1182717.3.2101.peg, 1182717.3.2333_3.peg, 1182717.3.2676_6.peg, A1YK_RS01440, WP_001302086.1, A1YK_RS14150, A1YK_RS01430, WP_000241652.1, A1YK_RS12370, 1182717.3.2252_11.peg, 1182717.3.4950_11.peg, 1182717.3.3475_16.peg

Subsystem: Vitamin B6 metabolism